Cardiolipin Biosynthesis CL(20:5(5Z,8Z,11Z,14Z,17Z)/20:2(11Z,14Z)/18:0/18:0) (SMP0713363)

Organism: Rattus norvegicus
Category: Metabolite Pathway / Metabolic
Propagated by homology from SMP0247204

Description
Cardiolipin (CL) is an important component of the inner mitochondrial membrane where it constitutes about 20% of the total lipid composition. It is essential for the optimal function of numerous enzymes that are involved in mitochondrial energy metabolism (Wikipedia). Cardiolipin biosynthesis occurs mainly in the mitochondria, but there also exists an alternative synthesis route for CDP-diacylglycerol that takes place in the endoplasmic reticulum. This second route may supplement this pathway. All membrane-localized enzymes are coloured dark green in the image. First, dihydroxyacetone phosphate (or glycerone phosphate) from glycolysis is used by the cytosolic enzyme glycerol-3-phosphate dehydrogenase [NAD(+)] to synthesize sn-glycerol 3-phosphate. Second, the mitochondrial outer membrane enzyme glycerol-3-phosphate acyltransferase esterifies an acyl-group to the sn-1 position of sn-glycerol 3-phosphate to form 1-acyl-sn-glycerol 3-phosphate (lysophosphatidic acid or LPA). Third, the enzyme 1-acyl-sn-glycerol-3-phosphate acyltransferase converts LPA into phosphatidic acid (PA or 1,2-diacyl-sn-glycerol 3-phosphate) by esterifying an acyl-group to the sn-2 position of the glycerol backbone. PA is then transferred to the inner mitochondrial membrane to continue cardiolipin synthesis. Fourth, magnesium-dependent phosphatidate cytidylyltransferase catalyzes the conversion of PA into CDP-diacylglycerol. Fifth, CDP-diacylglycerol--glycerol-3-phosphate 3-phosphatidyltransferase synthesizes phosphatidylglycerophosphate (PGP). Sixth, phosphatidylglycerophosphatase and protein-tyrosine phosphatase dephosphorylates PGP to form phosphatidylglycerol (PG). Last, cardiolipin synthase catalyzes the synthesis of cardiolipin by transferring a phosphatidyl group from a second CDP-diacylglycerol to PG. It requires a divalent metal cation cofactor.

References
PMID 15057822, PMID 22673903, PMID 15489334, PMID 15632090